biotin biosynthesis I in an organism or community that the file does not name
Subsystem of bin53.mdl (vicru93/Community-scale-metabolic-modelling-in-AD), a genome-scale metabolic model of an organism or community that the file does not name. It holds 7 reactions and 8 genes.
The model file names no subsystems; reactions are grouped by the subsystem or pathway that their identifiers have in BiGG, VMH, KEGG or MetaCyc, so a group may be only a fragment of its pathway.

reaction | equation | compartment | EC | gene rule | PMID
3-oxo-glutaryl-[acp] methyl ester synthase | Malonyl-acyl-carrierprotein- + Malonyl-acp-methyl-ester <=> CO2 + ACP + 3-Ketoglutaryl-ACP-methyl-ester | cytosol | - | bin53.fa_assembly.RAST.CDS.24 and bin53.fa_assembly.RAST.CDS.24_mRNA | -
3-oxo-glutaryl-[acp] methyl ester reductase | NADPH + H+ + 3-Ketoglutaryl-ACP-methyl-ester <=> NADP + 3-Hydroxyglutaryl-ACP-methyl-ester | cytosol | 1.1.1.100 | bin53.fa_assembly.RAST.CDS.2289 | -
RXN-11477 | 3-Hydroxyglutaryl-ACP-methyl-ester => H2O + Enoylglutaryl-ACP-methyl-esters | cytosol | 4.2.1.59 | bin53.fa_assembly.RAST.CDS.2091 | -
RXN-11478 | NADPH + H+ + Enoylglutaryl-ACP-methyl-esters <=> NADP + Glutaryl-ACP-methyl-esters | cytosol | 1.3.1.10 | bin53.fa_assembly.RAST.CDS.341 and bin53.fa_assembly.RAST.CDS.341_mRNA | -
3-oxo-pimeloyl-[acp] methyl ester reductase | NADPH + H+ + 3-Ketopimeloyl-ACP-methyl-esters <=> NADP + 3-hydroxypimeloyl-ACP-methyl-esters | cytosol | 1.1.1.100 | (bin53.fa_assembly.RAST.CDS.1275 and bin53.fa_assembly.RAST.CDS.1275_mRNA) or bin53.fa_assembly.RAST.CDS.2289 | -
RXN-11481 | 3-hydroxypimeloyl-ACP-methyl-esters => H2O + Enoylpimeloyl-ACP-methyl-esters | cytosol | 4.2.1.59 | bin53.fa_assembly.RAST.CDS.2091 | -
RXN-11482 | NADPH + H+ + Enoylpimeloyl-ACP-methyl-esters <=> NADP + O-[S-(6-methoxycarbonylhexanoyl)pantetheine-4'-phosphoryl]-L-serine(1-) residue | cytosol | 1.3.1.10 | bin53.fa_assembly.RAST.CDS.341 and bin53.fa_assembly.RAST.CDS.341_mRNA | -

Genes: bin53.fa_assembly.RAST.CDS.2289, bin53.fa_assembly.RAST.CDS.24, bin53.fa_assembly.RAST.CDS.24_mRNA, bin53.fa_assembly.RAST.CDS.1275, bin53.fa_assembly.RAST.CDS.1275_mRNA, bin53.fa_assembly.RAST.CDS.2091, bin53.fa_assembly.RAST.CDS.341, bin53.fa_assembly.RAST.CDS.341_mRNA